Fatty acid activation in an organism or community that the file does not name
Subsystem of JX_bin_13_pep (JianfengLiu1/Biohydrogen_GEMs_iMeta), a genome-scale metabolic model of an organism or community that the file does not name. It holds 3 reactions and 2 genes.
The model file names no subsystems; reactions are grouped by the subsystem or pathway that their identifiers have in BiGG, VMH, KEGG or MetaCyc, so a group may be only a fragment of its pathway.

- ATP + CoA + Hexadecanoate (n-C16:0) → AMP + Palmitoyl-CoA (n-C16:0CoA) + Diphosphate in the cytosol. Fatty acid  CoA ligase  hexadecanoate (EC 6.2.1.3), encoded by JX_bin_13_GM000499 or JX_bin_13_GM001176.
- ATP + CoA + Hexadecenoate (n-C16:1) → AMP + Hexadecenoyl-CoA (n-C16:1CoA) + Diphosphate in the cytosol. Fatty acid  CoA ligase  hexadecenoate, encoded by JX_bin_13_GM000499 or JX_bin_13_GM001176.
- ATP + CoA + Octadecenoate (n-C18:1) → AMP + Octadecenoyl-CoA (n-C18:1CoA) + Diphosphate in the cytosol. Fatty acid  CoA ligase  octadecenoate, encoded by JX_bin_13_GM000499 or JX_bin_13_GM001176.

Genes: JX_bin_13_GM000499, JX_bin_13_GM001176